iYali4_cobra (edkerk/YarrowiaLipolytica-GEM): genome-scale metabolic model of Yarrowia lipolytica CLIB122
File iYali4_cobra.xml in the GitHub repository edkerk/YarrowiaLipolytica-GEM.

The model has 1984 reactions, 1683 metabolites and 902 genes. Metabolites by compartment: cytoplasm 575, mitochondrion 283, extracellular 160, peroxisome 125, endoplasmic reticulum membrane 110, endoplasmic reticulum 87, lipid particle 86, Golgi 61, cell envelope 53, mitochondrial membrane 47, nucleus 45, vacuole 18, vacuolar membrane 17, Golgi membrane 16.

Subsystems (reactions, genes):
- Exchange: 151, 1
- Transport, extracellular: 143, 146
- Transport, mitochondrion: 101, 25
- Fatty acid degradation: 95, 18
- Sphingolipid metabolism: 87, 11
- Purine metabolism: 86, 55
- Reactions with no subsystem: 75, 37
- Inositol phosphate metabolism: 64, 27
- Pyrimidine metabolism: 64, 28
- Transport, ER membrane: 54, 0
- Transport, peroxisome: 45, 4
- Glycerophospholipid metabolism: 44, 28
- Steroid biosynthesis: 41, 18
- Transport, ER to Golgi: 40, 0
- Fatty acid elongation: 34, 6
- Fatty acid metabolism: 31, 13
- Terpenoid backbone biosynthesis: 31, 9
- Glycine, serine and threonine metabolism: 30, 23
- Transport, nucleus: 30, 0
- Arginine and proline metabolism: 28, 27
- Transport, lipid particle: 28, 0
- Phenylalanine, tyrosine and tryptophan biosynthesis: 26, 17
- Aminoacyl-tRNA biosynthesis: 26, 26
- Glycolysis/Gluconeogenesis: 25, 34
- Valine, leucine and isoleucine biosynthesis: 24, 14
- Transport, ER membrane to lipid particle: 24, 0
- Transport, vacuole: 22, 9
- Cysteine and methionine metabolism: 21, 20
- Transport, envelope: 21, 0
- Transport, ER: 20, 0
- Glycerolipid metabolism: 19, 26
- Nicotinate and nicotinamide metabolism: 19, 15
- Citrate cycle (TCA cycle): 17, 23
- Fatty acid biosynthesis: 16, 9
- Model specific: 16, 0
- One carbon pool by folate: 14, 10
- Pyruvate metabolism: 13, 16
- Folate biosynthesis: 13, 9
- Porphyrin and chlorophyll metabolism: 13, 14
- Alanine, aspartate and glutamate metabolism: 12, 10
- Pantothenate and CoA biosynthesis: 12, 10
- Pentose phosphate pathway: 12, 11
- Glyoxylate and dicarboxylate metabolism: 12, 17
- Alkane metabolism: 12, 13
- Riboflavin metabolism: 11, 9
- Tryptophan metabolism: 11, 8
- Fructose and mannose metabolism: 11, 10
- Pentose and glucuronate interconversions: 11, 14
- Transport, ER membrane to cell envelope: 11, 0
- Starch and sucrose metabolism: 10, 21
- Histidine metabolism: 10, 8
- Ubiquinone and other terpenoid-quinone biosynthesis: 10, 10
- Amino sugar and nucleotide sugar metabolism: 10, 16
- Lysine biosynthesis: 9, 10
- Oxidative phosphorylation: 9, 40
- Glutathione metabolism: 9, 10
- Thiamine metabolism: 9, 4
- Transport, mitochondrial membrane: 9, 0
- Sulfur metabolism: 7, 8
- Glycosylphosphatidylinositol (GPI)-anchor biosynthesis: 7, 9
- Transport, vacuolar membrane: 7, 0
- Transport, ER membrane to vacuolar membrane: 7, 0
- Vitamin B6 metabolism: 6, 3
- Galactose metabolism: 6, 5
- Arachidonic acid metabolism: 6, 1
- Transport, Golgi membrane: 6, 0
- Transport, mitochondrion to mitochondrial membrane: 6, 0
- Valine, leucine and isoleucine degradation: 6, 6
- N-Glycan biosynthesis: 5, 10
- Transport, Golgi: 5, 0
- Transport, ER membrane to Golgi membrane: 5, 0
- Biotin metabolism: 4, 3
- Synthesis and degradation of ketone bodies: 4, 3
- Transport, ER to ER membrane: 4, 0
- Transport, ER membrane to mitochondrial membrane: 4, 0
- Propanoate metabolism: 3, 5
- Butanoate metabolism: 3, 3
- beta-Alanine metabolism: 3, 7
- Methane metabolism: 3, 12
- Thioredoxin: 3, 5
- Nitrogen metabolism: 3, 0
- Exchange and demand reactions: 3, 0
- Lysine degradation: 3, 3
- ATPase: 2, 14
- Fatty acid desaturation: 2, 1
- Maintenance: 1, 1
- Diphtamide biosynthesis: 1, 1
- C5-branched dibasic acid metabolism: 1, 2
- Cysteine and methionine metabolism, one carbon pool by folate: 1, 1
- Phenylalanine metabolism: 1, 3
- Carbon metabolism: 1, 1
- Taurine and hypotaurine metabolism: 1, 1
- Polyprenyl biosynthesis: 1, 1
- Transport, golgi: 1, 1
- Transport, ER membrane to nucleus: 1, 0

Biomass reaction yeast 5 biomass pseudoreaction: 59.3 H2O + 0.268 L-glutamate + 0.05 L-methionine + 0.051 AMP + 0.00359 dAMP + 0.051 GMP + 0.05 CMP + 0.357 L-alanine + 0.268 L-glutamine + 59.3 ATP + 0.067 UMP + 0.172 L-aspartate + 0.325 L-glycine + 0.0234 trehalose + 0.136 L-arginine + 0.172 L-asparagine + 0.254 L-serine + 0.0429 L-cysteine + 0.00243 dCMP + 0.00243 dGMP + 0.00359 dTMP + 0.519 glycogen + 0.075 L-histidine + 0.172 L-isoleucine + 0.129 L-proline + 0.197 L-threonine + 0.028 L-tryptophan + 0.25 L-leucine + 0.239 L-lysine + 0.114 L-phenylalanine + 0.0009 riboflavin + 0.02 sulphate + 0.0965 L-tyrosine + 0.257 L-valine + 1.14 (1-3)-beta-D-glucan + 0.821 mannan + lipid => 58.7 H+ + 59.3 phosphate + 59.3 ADP + biomass

Biomass reaction yeast 6 biomass pseudoreaction: 1.1348 (1-6)-beta-D-glucan [cell envelope] + 59.276 H2O [cytoplasm] + 0.046 AMP [cytoplasm] + 0.0036 dAMP [cytoplasm] + 0.046 GMP [cytoplasm] + 0.0447 CMP [cytoplasm] + 59.276 ATP [cytoplasm] + 0.0599 UMP [cytoplasm] + 0.4588 Ala-tRNA(Ala) [cytoplasm] + 0.0234 trehalose [cytoplasm] + 0.1607 Arg-tRNA(Arg) [cytoplasm] + 0.1017 Asn-tRNA(Asn) [cytoplasm] + 0.2975 Asp-tRNA(Asp) [cytoplasm] + 0.0066 Cys-tRNA(Cys) [cytoplasm] + 0.0024 dCMP [cytoplasm] + 0.0024 dGMP [cytoplasm] + 0.0036 dTMP [cytoplasm] + 0.5185 glycogen [cytoplasm] + 0.1054 Gln-tRNA(Gln) [cytoplasm] + 0.3018 Glu-tRNA(Glu) [cytoplasm] + 0.2904 Gly-tRNA(Gly) [cytoplasm] + 0.0663 His-tRNA(His) [cytoplasm] + 0.1927 Ile-tRNA(Ile) [cytoplasm] + 0.2964 Leu-tRNA(Leu) [cytoplasm] + 0.2862 Lys-tRNA(Lys) [cytoplasm] + 0.0507 Met-tRNA(Met) [cytoplasm] + 0.1339 Phe-tRNA(Phe) [cytoplasm] + 0.1647 Pro-tRNA(Pro) [cytoplasm] + 0.00099 riboflavin [cytoplasm] + 0.1854 Ser-tRNA(Ser) [cytoplasm] + 0.02 sulphate [cytoplasm] + 0.1914 Thr-tRNA(Thr) [cytoplasm] + 0.0284 Trp-tRNA(Trp) [cytoplasm] + 0.102 Tyr-tRNA(Tyr) [cytoplasm] + 0.2646 Val-tRNA(Val) [cytoplasm] + 1.1348 (1-3)-beta-D-glucan [cytoplasm] + 0.8079 mannan [cytoplasm] + lipid [cytoplasm] => 59.305 H+ [cytoplasm] + 58.7 phosphate [cytoplasm] + 59.276 ADP [cytoplasm] + 0.4588 tRNA(Ala) [cytoplasm] + 0.1607 tRNA(Arg) [cytoplasm] + 0.1017 tRNA(Asn) [cytoplasm] + 0.2975 tRNA(Asp) [cytoplasm] + 0.0066 tRNA(Cys) [cytoplasm] + 0.1054 tRNA(Gln) [cytoplasm] + 0.3018 tRNA(Glu) [cytoplasm] + 0.2904 tRNA(Gly) [cytoplasm] + 0.0663 tRNA(His) [cytoplasm] + 0.1927 tRNA(Ile) [cytoplasm] + 0.2964 tRNA(Leu) [cytoplasm] + 0.2862 tRNA(Lys) [cytoplasm] + 0.0507 tRNA(Met) [cytoplasm] + 0.1339 tRNA(Phe) [cytoplasm] + 0.1647 tRNA(Pro) [cytoplasm] + 0.1854 tRNA(Ser) [cytoplasm] + 0.1914 tRNA(Thr) [cytoplasm] + 0.0284 tRNA(Trp) [cytoplasm] + 0.102 tRNA(Tyr) [cytoplasm] + 0.2646 tRNA(Val) [cytoplasm] + biomass [cytoplasm]